One subsystem of iAN840m (opencobra/cobratoolbox), a genome-scale metabolic model of an organism or community that the file does not name: 24 reactions and 26 genes.

- D Glycerate 2 phosphate ⇌ H2O_H2O + Phosphoenolpyruvate_C3H2O6P in the cytosol. enolase (EC 4.2.1.11), encoded by eno.
- H2O_H2O + Salicin 6 phosphate → D Glucose 6 phosphate + Salicyl alcohol in the cytosol. Salicin 6 phosphate glucohydrolase (EC 3.2.1.86), encoded by bglA.
- D Glucose 6 phosphate ⇌ D Fructose 6 phosphate in the cytosol. glucose 6 phosphate isomerase (EC 5.3.1.9), encoded by pgi.
- ATP_C10H12N5O13P3 + D Fructose 6 phosphate → ADP_C10H12N5O10P2 + D Fructose 1 6 bisphosphate + H_H in the cytosol. phosphofructokinase (EC 2.7.1.11), encoded by pfkA.
- 3 Phospho D glycerate + ATP_C10H12N5O13P3 ⇌ 3 Phospho D glyceroyl phosphate + ADP_C10H12N5O10P2 in the cytosol. phosphoglycerate_kinase (EC 2.7.2.3), encoded by pgk.
- Glyceraldehyde 3 phosphate + NAD+ + Phosphate_HO4P ⇌ 3 Phospho D glyceroyl phosphate + H_H + Nicotinamide adenine dinucleotide reduced in the cytosol. glyceraldehyde 3 phosphate dehydrogenase (EC 1.2.1.12), encoded by gapA.
- 3 Phospho D glyceroyl phosphate + H2O_H2O → 3 Phospho D glycerate + Phosphate_HO4P in the cytosol. 3 Phospho D glyceroyl phosphate phosphohydrolase (EC 3.6.1.7), encoded by acyP.
- D Glycerate 2 phosphate ⇌ 3 Phospho D glycerate in the cytosol. phosphoglycerate_mutase (EC 5.4.2.1), encoded by (gpmA) or (gpmB) or (gpmI).
- ATP_C10H12N5O13P3 + D Glucose 1 phosphate + H_H → ADPglucose_C16H23N5O15P2 + Diphosphate_HO7P2 in the cytosol. glucose 1 phosphate adenylyltransferase (EC 2.7.7.27), encoded by glgC.
- ADPglucose_C16H23N5O15P2 → ADP_C10H12N5O10P2 + glycogen_C6H10O5 + H_H in the cytosol. glycogen synthase (ADPGlc) (EC 2.4.1.21), encoded by glgA.
- ADP_C10H12N5O10P2 + H_H + Phosphoenolpyruvate_C3H2O6P → ATP_C10H12N5O13P3 + Pyruvate_C3H3O3 in the cytosol. pyruvate_kinase (EC 2.7.1.40), encoded by (pykA) or (pykF).
- ATP_C10H12N5O13P3 + D Glucose → ADP_C10H12N5O10P2 + D Glucose 6 phosphate + H_H in the cytosol. glucokinase (D glucose:ATP) (EC 2.7.1.2), encoded by glk.
- dGDP_C10H12N5O10P2 + H_H + Phosphoenolpyruvate_C3H2O6P → dGTP_C10H12N5O13P3 + Pyruvate_C3H3O3 in the cytosol. pyruvate_kinase (EC 2.7.1.40), encoded by (pykA) or (pykF).
- CoA + NAD+ + Pyruvate_C3H3O3 → Acetyl CoA + CO2_CO2 + Nicotinamide adenine dinucleotide reduced in the cytosol. pyruvate_dehydrogenase (EC 1.2.4.1, 1.8.1.4, 2.3.1.12), encoded by (aceE and aceF and lpd) or (aceE and aceF and lpdA).
- ATP_C10H12N5O13P3 + H2O_H2O + Pyruvate_C3H3O3 → AMP_C10H12N5O7P + 2 H_H + Phosphoenolpyruvate_C3H2O6P + Phosphate_HO4P in the cytosol. phosphoenolpyruvate_synthase (EC 2.7.9.2), encoded by ppsA.
- GDP_C10H12N5O11P2 + H_H + Phosphoenolpyruvate_C3H2O6P → GTP_C10H12N5O14P3 + Pyruvate_C3H3O3 in the cytosol. pyruvate_kinase (EC 2.7.1.40), encoded by (pykA) or (pykF).
- CDP_C9H12N3O11P2 + H_H + Phosphoenolpyruvate_C3H2O6P → CTP_C9H12N3O14P3 + Pyruvate_C3H3O3 in the cytosol. pyruvate_kinase (EC 2.7.1.40), encoded by (pykA) or (pykF).
- H_H + Phosphoenolpyruvate_C3H2O6P + UDP_C9H11N2O12P2 → Pyruvate_C3H3O3 + UTP_C9H11N2O15P3 in the cytosol. pyruvate_kinase (EC 2.7.1.40), encoded by (pykA) or (pykF).
- H_H + IDP_C10H11N4O11P2 + Phosphoenolpyruvate_C3H2O6P → ITP_C10H11N4O14P3 + Pyruvate_C3H3O3 in the cytosol. pyruvate_kinase (EC 2.7.1.40), encoded by (pykA) or (pykF).
- dADP_C10H12N5O9P2 + H_H + Phosphoenolpyruvate_C3H2O6P → dATP_C10H12N5O12P3 + Pyruvate_C3H3O3 in the cytosol. pyruvate_kinase (EC 2.7.1.40), encoded by (pykA) or (pykF).
- Ethanol_C2H6O + NAD+ ⇌ Acetaldehyde_C2H4O + H_H + Nicotinamide adenine dinucleotide reduced in the cytosol. alcohol dehydrogenase (ethanol) (EC 1.1.1.1), encoded by (adhC) or (adhE).
- D Fructose 1 6 bisphosphate ⇌ Dihydroxyacetone phosphate + Glyceraldehyde 3 phosphate in the cytosol. fructose bisphosphate aldolase (EC 4.1.2.13), encoded by (fba) or (fbaA).
- Dihydroxyacetone phosphate ⇌ Glyceraldehyde 3 phosphate in the cytosol. triose phosphate isomerase (EC 5.3.1.1), encoded by tpiA.
- D Fructose 1 6 bisphosphate + H2O_H2O → D Fructose 6 phosphate + Phosphate_HO4P in the cytosol. fructose_bisphosphatase (EC 3.1.3.11), encoded by fbp.

Genes: bglA, eno, fba, fbaA, fbp, gapA, glgA, glgC, glk, aceE, aceF, lpd, lpdA, pfkA, pgi, pgk, gpmA, gpmB, gpmI, ppsA, pykA, pykF, tpiA, acyP, adhC, adhE

Subsystem: Glycolysis/Gluconeogenesis